One subsystem of P3_E10 (Mvgnu/glyclact), a genome-scale metabolic model of an organism or community that the file does not name: 9 reactions and 4 genes.
The model file names no subsystems; reactions are grouped by the subsystem or pathway that their identifiers have in BiGG, VMH, KEGG or MetaCyc, so a group may be only a fragment of its pathway.

1. 6PHBG_2
   Cellobiose 6 phosphate C12H21O14P + H2O -> D-Glucose 6-phosphate + D-Glucose + 2 H+  (cytosol)
   Genes: CIOKGNMK_03109

2. Maltose 6  phosphate glucosidase, EC 3.2.1.122
   H2O + Maltose 6'-phosphate <-> D-Glucose 6-phosphate + D-Glucose  (cytosol)

3. Glycogen synthase  ADPGlc   4 units
   4 ADPglucose -> 4 ADP + Glycogen 4 units linear glucan + 4 H+  (cytosol)

4. 1 4 alpha glucan branching enzyme  glyg4n   bglyg4n
   Glycogen 4 units linear glucan -> Branching glycogen 4 units  (cytosol)

5. Glycogen debranching enzyme  bglyg4n   glyg4n
   Branching glycogen 4 units -> Glycogen 4 units linear glucan  (cytosol)
   Genes: CIOKGNMK_00532

6. Isoamylase
   Branching glycogen 4 units + H2O -> Maltotetraose  (cytosol)
   Genes: CIOKGNMK_00532

7. RXN-12960
   ATP + Maltose <-> ADP + H+ + Alpha-maltose 1-phosphate  (cytosol)
   Genes: CIOKGNMK_03762

8. Maltosyltransferase  4 units specific
   2 Alpha-maltose 1-phosphate -> Glycogen 4 units linear glucan + 2 Phosphate  (cytosol)

9. MNXR86162
   Maltose + Phosphate -> H2O + Maltose 6'-phosphate  (cytosol)
   Genes: CIOKGNMK_02072

Genes: CIOKGNMK_03109, CIOKGNMK_00532, CIOKGNMK_03762, CIOKGNMK_02072

Subsystem: Starch and sucrose metabolism